iGC535_HCO3High (abzuniga22/gem3): Ubiquinone and other terpenoid-quinone biosynthesis
Organism: Nitrosomonas europaea
6 reactions and 5 genes.

1. S-adenosylmethione:2-demthylmenaquinole methyltransferase (menaquinone 8), EC 2.1.1.163
   2-Demethylmenaquinol 8 + S-Adenosyl-L-methionine -> S-Adenosyl-L-homocysteine + H+ + Menaquinol 8  (cytosol)
   Genes: ALW85_RS05940

2. 2C-methyl-D-erythritol 2,4 cyclodiphosphate dehydratase
   2-C-methyl-D-erythritol 2,4-cyclodiphosphate + NADH -> 1-hydroxy-2-methyl-2-(E)-butenyl 4-diphosphate + H2O + NAD+  (cytosol)
   Genes: ALW85_RS00780

3. 1-hydroxy-2-methyl-2-(E)-butenyl 4-diphosphate reductase (dmpp), EC 1.17.1.2
   H+ + 1-hydroxy-2-methyl-2-(E)-butenyl 4-diphosphate + NADH -> Dimethylallyl diphosphate + H2O + NAD+  (cytosol)
   Genes: ALW85_RS03400

4. Dimethylallyltranstransferase, EC 2.5.1.1
   Dimethylallyl diphosphate + Isopentenyl diphosphate -> Geranyl diphosphate + Diphosphate  (cytosol)
   Genes: ALW85_RS06025

5. 1-hydroxy-2-methyl-2-(E)-butenyl 4-diphosphate reductase (ipdp), EC 1.17.1.2
   H+ + 1-hydroxy-2-methyl-2-(E)-butenyl 4-diphosphate + NADH -> H2O + Isopentenyl diphosphate + NAD+  (cytosol)
   Genes: ALW85_RS03400

6. Octaprenyl pyrophosphate synthase, EC 2.5.1.90
   Farnesyl diphosphate + 5 Isopentenyl diphosphate -> All-trans-Octaprenyl diphosphate + 5 Diphosphate  (cytosol)
   Genes: ALW85_RS09965

Genes: ALW85_RS05940, ALW85_RS06025, ALW85_RS03400, ALW85_RS00780, ALW85_RS09965